Pathway: Biosynthesis of cofactors - Collimonas pratensis (part 2 of 2)
KEGG pathway cpra01240
Organism: Collimonas pratensis (Prokaryotes > Bacteria > Betaproteobacteria > Collimonas)
Genes are placed on KEGG's reference pathway by orthology. The organism may not use every step.

[Glutathione biosynthesis, glutamate => glutathione (module M00118, complete in this genome)]
1) L-Glutamate => gamma-L-Glutamyl-L-cysteine. ATP + L-Glutamate + L-Cysteine <=> ADP + Orthophosphate + gamma-L-Glutamyl-L-cysteine (R00894, EC 6.3.2.2). Catalysed by glutamate---cysteine ligase: gshA (CPter91_1065), gshA (CPter91_5167).
2) gamma-L-Glutamyl-L-cysteine => Glutathione. ATP + gamma-L-Glutamyl-L-cysteine + Glycine <=> ADP + Orthophosphate + Glutathione (R00497, EC 6.3.2.3). Catalysed by glutathione synthase: gshB (CPter91_5166).

[Pimeloyl-ACP biosynthesis, BioC-BioH pathway, malonyl-ACP => pimeloyl-ACP (module M00572, partly present)]
1) Malonyl-[acyl-carrier protein] => Malonyl-[acp] methyl ester. S-Adenosyl-L-methionine + Malonyl-[acyl-carrier protein] <=> S-Adenosyl-L-homocysteine + Malonyl-[acp] methyl ester (R09543, EC 2.1.1.197). Catalysed by malonyl-CoA O-methyltransferase: CPter91_4992.
2) Malonyl-[acp] methyl ester => 3-Ketoglutaryl-[acp] methyl ester. Malonyl-[acp] methyl ester + Malonyl-[acyl-carrier protein] <=> 3-Ketoglutaryl-[acp] methyl ester + CO2 + Acyl-carrier protein (R10115, EC 2.3.1.179, 2.3.1.41). Catalysed by 3-oxoacyl-[acyl-carrier-protein] synthase I: CPter91_2465; 3-oxoacyl-[acyl-carrier-protein] synthase II: fabF (CPter91_1669), CPter91_2468, CPter91_2985.
3) 3-Ketoglutaryl-[acp] methyl ester => 3-Hydroxyglutaryl-[acp] methyl ester. 3-Ketoglutaryl-[acp] methyl ester + NADPH + H+ <=> 3-Hydroxyglutaryl-[acp] methyl ester + NADP+ (R10116, EC 1.1.1.100). Catalysed by 3-oxoacyl-[acyl-carrier protein] reductase: fabG (CPter91_1667), CPter91_2467, CPter91_2781, CPter91_4279.
4) 3-Hydroxyglutaryl-[acp] methyl ester => Enoylglutaryl-[acp] methyl ester. 3-Hydroxyglutaryl-[acp] methyl ester <=> Enoylglutaryl-[acp] methyl ester + H2O (R10117, EC 4.2.1.59). Catalysed by 3-hydroxyacyl-[acyl-carrier-protein] dehydratase: fabZ (CPter91_3683).
5) Enoylglutaryl-[acp] methyl ester => Glutaryl-[acp] methyl ester. Enoylglutaryl-[acp] methyl ester + NADPH + H+ <=> Glutaryl-[acp] methyl ester + NADP+ (R10118, EC 1.3.1.10). Catalysed by enoyl-[acyl-carrier protein] reductase I: fabI (CPter91_3510).
6) Glutaryl-[acp] methyl ester => 3-Ketopimeloyl-[acp] methyl ester. Glutaryl-[acp] methyl ester + Malonyl-[acyl-carrier protein] <=> 3-Ketopimeloyl-[acp] methyl ester + CO2 + Acyl-carrier protein (R10119, EC 2.3.1.179, 2.3.1.41). Catalysed by 3-oxoacyl-[acyl-carrier-protein] synthase I: CPter91_2465; 3-oxoacyl-[acyl-carrier-protein] synthase II: fabF, CPter91_2468, CPter91_2985.
7) 3-Ketopimeloyl-[acp] methyl ester => 3-Hydroxypimeloyl-[acp] methyl ester. 3-Ketopimeloyl-[acp] methyl ester + NADPH + H+ <=> 3-Hydroxypimeloyl-[acp] methyl ester + NADP+ (R10120, EC 1.1.1.100). Catalysed by 3-oxoacyl-[acyl-carrier protein] reductase: fabG, CPter91_2467, CPter91_2781, CPter91_4279.
8) 3-Hydroxypimeloyl-[acp] methyl ester => Enoylpimeloyl-[acp] methyl ester. 3-Hydroxypimeloyl-[acp] methyl ester <=> Enoylpimeloyl-[acp] methyl ester + H2O (R10121, EC 4.2.1.59). Catalysed by 3-hydroxyacyl-[acyl-carrier-protein] dehydratase: fabZ.
9) Enoylpimeloyl-[acp] methyl ester => Pimeloyl-[acyl-carrier protein] methyl ester. Enoylpimeloyl-[acp] methyl ester + NADPH + H+ <=> Pimeloyl-[acyl-carrier protein] methyl ester + NADP+ (R10122, EC 1.3.1.10). Catalysed by enoyl-[acyl-carrier protein] reductase I: fabI.
10) Pimeloyl-[acyl-carrier protein] methyl ester => Pimeloyl-[acyl-carrier protein]. Reaction R09725. No gene is listed for this step.

[De novo pyrimidine biosynthesis, glutamine (+ PRPP) => UMP (module M00051, partly present)]
1) L-Glutamine => Carbamoyl phosphate. 2 ATP + L-Glutamine + HCO3- + H2O <=> 2 ADP + Orthophosphate + L-Glutamate + Carbamoyl phosphate (R00575, EC 6.3.5.5). Catalysed by carbamoyl-phosphate synthase large subunit: carB (CPter91_3255); carbamoyl-phosphate synthase small subunit: carA (CPter91_3256).
2) Carbamoyl phosphate => N-Carbamoyl-L-aspartate. Carbamoyl phosphate + L-Aspartate <=> Orthophosphate + N-Carbamoyl-L-aspartate (R01397, EC 2.1.3.2). Catalysed by aspartate carbamoyltransferase catalytic subunit: pyrB (CPter91_0927), pyrB (CPter91_5487).
3) N-Carbamoyl-L-aspartate => (S)-Dihydroorotate. (S)-Dihydroorotate + H2O <=> N-Carbamoyl-L-aspartate (R01993, EC 3.5.2.3). Catalysed by dihydroorotase: pyrC (CPter91_0928), pyrC (CPter91_4949).
4) (S)-Dihydroorotate => Orotate. (S)-Dihydroorotate + Quinone <=> Orotate + Hydroquinone (R01868, EC 1.3.5.2). Catalysed by dihydroorotate dehydrogenase: pyrD (CPter91_1516).
5) Orotate + 5-Phospho-alpha-D-ribose 1-diphosphate => Orotidine 5'-phosphate. Orotidine 5'-phosphate + Diphosphate <=> Orotate + 5-Phospho-alpha-D-ribose 1-diphosphate (R01870, EC 2.4.2.10). Catalysed by orotate phosphoribosyltransferase: pyrE (CPter91_5128).
6) Orotidine 5'-phosphate => UMP. Orotidine 5'-phosphate <=> UMP + CO2 (R00965, EC 4.1.1.23). Catalysed by orotidine-5'-phosphate decarboxylase: pyrF (CPter91_4538).

[NAD biosynthesis, tryptophan => quinolinate => NAD (module M00912, partly present)]
1) L-Tryptophan => L-Formylkynurenine. L-Tryptophan + Oxygen <=> L-Formylkynurenine (R00678, EC 1.13.11.11). Catalysed by tryptophan 2,3-dioxygenase: kynA (CPter91_4082).
2) L-Formylkynurenine => L-Kynurenine. L-Formylkynurenine + H2O <=> Formate + L-Kynurenine (R01959, EC 3.5.1.9). Catalysed by arylformamidase: kynB (CPter91_4079).
3) L-Kynurenine => 3-Hydroxy-L-kynurenine. Reaction R01960. No gene is listed for this step.
4) 3-Hydroxy-L-kynurenine => 3-Hydroxyanthranilate. 3-Hydroxy-L-kynurenine + H2O <=> 3-Hydroxyanthranilate + L-Alanine (R02668, EC 3.7.1.3). Catalysed by kynureninase: kynU (CPter91_4080).
5) 3-Hydroxyanthranilate => 2-Amino-3-carboxymuconate semialdehyde. Reaction R02665. No gene is listed for this step.
6) 2-Amino-3-carboxymuconate semialdehyde => Quinolinate. Quinolinate + H2O <=> 2-Amino-3-carboxymuconate semialdehyde (R04293). Non-enzymatic.
7) Quinolinate => Nicotinate D-ribonucleotide. Reaction R03348 (nadC), as in step 3 of module M00115.
8) Nicotinate D-ribonucleotide => Deamino-NAD+. Reaction R03005 (nadD), as in step 4 of module M00115.
9) Deamino-NAD+ => NAD+. Reaction R00257 (nadE), as in step 5 of module M00115.

[Thiamine biosynthesis, prokaryotes, AIR (+ DXP/tyrosine) => TMP/TPP (module M00127, partly present)]
1) Sulfur-carrier protein => Adenylyl-[sulfur-carrier protein]. Reaction R07459. No gene is listed for this step.
2) Adenylyl-[sulfur-carrier protein] => Thiocarboxy-[sulfur-carrier protein]. Reaction R07461. No gene is listed for this step.
3) New starting compound: L-Tyrosine => Iminoglycine. Reaction R10246. No gene is listed for this step.
4) 1-Deoxy-D-xylulose 5-phosphate + Iminoglycine + Thiocarboxy-[sulfur-carrier protein] => 2-[(2R,5Z)-2-Carboxy-4-methylthiazol-5(2H)-ylidene]ethyl phosphate. 1-Deoxy-D-xylulose 5-phosphate + Iminoglycine + Thiocarboxy-[sulfur-carrier protein] <=> 2-[(2R,5Z)-2-Carboxy-4-methylthiazol-5(2H)-ylidene]ethyl phosphate + Sulfur-carrier protein + 2 H2O (R10247, EC 2.8.1.10). Catalysed by thiazole synthase: thiG (CPter91_0835).
5) 2-[(2R,5Z)-2-Carboxy-4-methylthiazol-5(2H)-ylidene]ethyl phosphate => 2-(2-Carboxy-4-methylthiazol-5-yl)ethyl phosphate. Reaction R09977. No gene is listed for this step.
6) New starting compound: Aminoimidazole ribotide => 4-Amino-2-methyl-5-(phosphooxymethyl)pyrimidine. Aminoimidazole ribotide + S-Adenosyl-L-methionine <=> 4-Amino-2-methyl-5-(phosphooxymethyl)pyrimidine + 5'-Deoxyadenosine + L-Methionine + Formate + CO (R03472, EC 4.1.99.17). Catalysed by phosphomethylpyrimidine synthase: thiC (CPter91_0833).
7) 4-Amino-2-methyl-5-(phosphooxymethyl)pyrimidine => 4-Amino-5-hydroxymethyl-2-methylpyrimidine diphosphate. ATP + 4-Amino-2-methyl-5-(phosphooxymethyl)pyrimidine <=> ADP + 4-Amino-5-hydroxymethyl-2-methylpyrimidine diphosphate (R04509, EC 2.7.4.7). Catalysed by hydroxymethylpyrimidine/phosphomethylpyrimidine kinase: CPter91_0836, CPter91_0916.
8) 4-Amino-5-hydroxymethyl-2-methylpyrimidine diphosphate + 2-(2-Carboxy-4-methylthiazol-5-yl)ethyl phosphate => Thiamin monophosphate. 4-Amino-5-hydroxymethyl-2-methylpyrimidine diphosphate + 2-(2-Carboxy-4-methylthiazol-5-yl)ethyl phosphate <=> Thiamin monophosphate + Diphosphate + CO2 (R10712, EC 2.5.1.3). Catalysed by thiamine-phosphate pyrophosphorylase: thiE (CPter91_0837).
9) Thiamin monophosphate => Thiamin diphosphate. ATP + Thiamin monophosphate <=> ADP + Thiamin diphosphate (R00617, EC 2.7.4.16). Catalysed by thiamine-monophosphate kinase: thiL (CPter91_4535).

[Pyridoxal phosphate biosynthesis, erythrose-4P => pyridoxal-P (module M00124, partly present)]
1) D-Erythrose 4-phosphate <=> 4-Phospho-D-erythronate. Reaction R01825. No gene is listed for this step.
2) 4-Phospho-D-erythronate <=> 2-Oxo-3-hydroxy-4-phosphobutanoate. Reaction R04210. No gene is listed for this step.
3) 2-Oxo-3-hydroxy-4-phosphobutanoate <=> O-Phospho-4-hydroxy-L-threonine. O-Phospho-4-hydroxy-L-threonine + 2-Oxoglutarate <=> 2-Oxo-3-hydroxy-4-phosphobutanoate + L-Glutamate (R05085, EC 2.6.1.52). Catalysed by phosphoserine aminotransferase: serC (CPter91_4601).
4) O-Phospho-4-hydroxy-L-threonine => 2-Amino-3-oxo-4-phosphonooxybutyrate. O-Phospho-4-hydroxy-L-threonine + NAD+ <=> 2-Amino-3-oxo-4-phosphonooxybutyrate + NADH + H+ (R05681, EC 1.1.1.262). Catalysed by 4-hydroxythreonine-4-phosphate dehydrogenase: pdxA (CPter91_4437).
5) 2-Amino-3-oxo-4-phosphonooxybutyrate => 3-Amino-2-oxopropyl phosphate. 2-Amino-3-oxo-4-phosphonooxybutyrate <=> 3-Amino-2-oxopropyl phosphate + CO2 (R07406, EC 1.1.1.262). Catalysed by 4-hydroxythreonine-4-phosphate dehydrogenase: pdxA.
6) 3-Amino-2-oxopropyl phosphate => Pyridoxine phosphate. 3-Amino-2-oxopropyl phosphate + 1-Deoxy-D-xylulose 5-phosphate <=> Pyridoxine phosphate + Orthophosphate + 2 H2O (R05838, EC 2.6.99.2). Catalysed by pyridoxine 5-phosphate synthase: pdxJ (CPter91_1684).
7) Pyridoxine phosphate => Pyridoxal phosphate. Pyridoxine phosphate + Oxygen <=> Hydrogen peroxide + Pyridoxal phosphate (R00278, EC 1.4.3.5). Catalysed by pyridoxamine 5'-phosphate oxidase: pdxH (CPter91_4632).

[C1-unit interconversion, prokaryotes (module M00140, partly present)]
1) Tetrahydrofolate => 5,10-Methylenetetrahydrofolate. 5,10-Methylenetetrahydrofolate + Glycine + H2O <=> Tetrahydrofolate + L-Serine (R00945, EC 2.1.2.1). Catalysed by glycine hydroxymethyltransferase: glyA2 (CPter91_1406), CPter91_3718, CPter91_4152.
2) 5,10-Methylenetetrahydrofolate <=> 5,10-Methenyltetrahydrofolate. 5,10-Methylenetetrahydrofolate + NADP+ <=> 5,10-Methenyltetrahydrofolate + NADPH (R01220, EC 1.5.1.5). Catalysed by methylenetetrahydrofolate dehydrogenase (NADP+) / methenyltetrahydrofolate cyclohydrolase: CPter91_1064, CPter91_3428.
3) 5,10-Methenyltetrahydrofolate <=> 10-Formyltetrahydrofolate. 5,10-Methenyltetrahydrofolate + H2O <=> 10-Formyltetrahydrofolate + H+ (R01655, EC 3.5.4.9). Catalysed by methylenetetrahydrofolate dehydrogenase (NADP+) / methenyltetrahydrofolate cyclohydrolase: CPter91_1064, CPter91_3428.
4) 10-Formyltetrahydrofolate => Tetrahydrofolate. Reaction R00943. No gene is listed for this step.

[Further reactions]
Uroporphyrinogen III => Precorrin 2. 2 S-Adenosyl-L-methionine + Uroporphyrinogen III <=> 2 S-Adenosyl-L-homocysteine + Precorrin 2 (R03194, EC 2.1.1.107). Catalysed by uroporphyrin-III C-methyltransferase: cobA (CPter91_4337), cobA (CPter91_4944); uroporphyrin-III C-methyltransferase: CPter91_3564.
Sirohydrochlorin => Cobalt-sirohydrochlorin. Sirohydrochlorin + Cobalt ion <=> Cobalt-sirohydrochlorin + 2 H+ (R05807, EC 4.99.1.3). Catalysed by sirohydrochlorin cobaltochelatase: CPter91_4342.
Demethylmenaquinol => Menaquinol. Demethylmenaquinol + S-Adenosyl-L-methionine <=> Menaquinol + S-Adenosyl-L-homocysteine (R09736, EC 2.1.1.163). Catalysed by demethylmenaquinone methyltransferase / 2-methoxy-6-polyprenyl-1,4-benzoquinol methylase: CPter91_0752.
Cob(II)yrinate a,c diamide => Adenosyl cobyrinate a,c diamide. 2 ATP + 2 Cob(II)yrinate a,c diamide + [Reduced NADPH---hemoprotein reductase] <=> 2 Triphosphate + 2 Adenosyl cobyrinate a,c diamide + [Oxidized NADPH---hemoprotein reductase] (R12184, EC 2.5.1.17). Catalysed by cob(I)alamin adenosyltransferase: CPter91_0857.
Adenosyl cobyrinate hexaamide => Adenosyl cobinamide. ATP + Adenosyl cobyrinate hexaamide + (R)-1-Aminopropan-2-ol <=> ADP + Orthophosphate + Adenosyl cobinamide (R07302, EC 6.3.1.10). Catalysed by adenosylcobinamide-phosphate synthase: CPter91_3908.
Adenosyl cobyrinate hexaamide => Adenosyl cobinamide phosphate. Adenosyl cobyrinate hexaamide + D-1-Aminopropan-2-ol O-phosphate + ATP <=> Adenosyl cobinamide phosphate + ADP + Orthophosphate (R06529, EC 6.3.1.10). Catalysed by adenosylcobinamide-phosphate synthase: CPter91_3908.
Coproporphyrin III => Fe-coproporphyrin III. Fe-coproporphyrin III + 2 H+ <=> Coproporphyrin III + Fe2+ (R11329, EC 4.99.1.9). Catalysed by protoporphyrin/coproporphyrin ferrochelatase: hemH.
D-Mannose 1-phosphate => GDP-mannose. GTP + D-Mannose 1-phosphate <=> Diphosphate + GDP-mannose (R00885, EC 2.7.7.13). Catalysed by mannose-1-phosphate guanylyltransferase: CPter91_1878.
D-Glucose 1-phosphate => UDP-glucose. UTP + D-Glucose 1-phosphate <=> Diphosphate + UDP-glucose (R00289, EC 2.7.7.9). Catalysed by UTP--glucose-1-phosphate uridylyltransferase: galU (CPter91_3736); UTP---glucose-1-phosphate uridylyltransferase: CPter91_1878.
UDP-glucose => UDP-glucuronate. UDP-glucose + H2O + 2 NAD+ <=> UDP-glucuronate + 2 NADH + 2 H+ (R00286, EC 1.1.1.22). Catalysed by UDPglucose 6-dehydrogenase: CPter91_4590.
L-Gulonate => L-Gulono-1,4-lactone. L-Gulono-1,4-lactone + H2O <=> L-Gulonate (R02933, EC 3.1.1.17). Catalysed by gluconolactonase: CPter91_0445.
Thiamin monophosphate => Thiamine. Thiamin monophosphate + H2O <=> Thiamine + Orthophosphate (R02135, EC 3.1.3.1). Catalysed by alkaline phosphatase: CPter91_4852, CPter91_4853.
3-Aminopropanal => beta-Alanine. 3-Aminopropanal + NAD+ + H2O <=> beta-Alanine + NADH + H+ (R00904, EC 1.2.1.3). Catalysed by aldehyde dehydrogenase (NAD+): CPter91_0027, CPter91_0400.
8-Amino-7-(carboxyamino)nonanoate => Dethiobiotin. 8-Amino-7-(carboxyamino)nonanoate + ATP <=> Dethiobiotin + ADP + Orthophosphate (R12934, EC 6.3.3.3). Catalysed by dethiobiotin synthetase: bioD.
Chorismate => 4-Amino-4-deoxychorismate. Chorismate + L-Glutamine <=> 4-Amino-4-deoxychorismate + L-Glutamate (R01716, EC 2.6.1.85). Catalysed by para-aminobenzoate synthetase / 4-amino-4-deoxychorismate lyase: pabB (CPter91_3900).
4-Amino-4-deoxychorismate => 4-Aminobenzoate. 4-Amino-4-deoxychorismate <=> 4-Aminobenzoate + Pyruvate (R05553, EC 4.1.3.38). Catalysed by para-aminobenzoate synthetase / 4-amino-4-deoxychorismate lyase: pabB.
Phylloquinone => Phylloquinol. Phylloquinone + NADH + H+ <=> Phylloquinol + NAD+ (R03816, EC 1.6.5.2). Catalysed by NAD(P)H dehydrogenase (quinone): CPter91_1528; NAD(P)H dehydrogenase (quinone): CPter91_1138, wrbA (CPter91_1622), CPter91_2899.
Heme => Heme O. Heme + H2O + trans,trans-Farnesyl diphosphate <=> Heme O + Diphosphate (R07411, EC 2.5.1.141). Catalysed by heme o synthase: cyoE (CPter91_0648).
Heme O => Heme A. Heme O + H2O + 2 Acceptor <=> Heme A + 2 Reduced acceptor (R07412, EC 1.17.99.9). Catalysed by heme a synthase: CPter91_0647.
GTP => 7,8-Dihydroneopterin 3'-triphosphate. GTP + H2O <=> 7,8-Dihydroneopterin 3'-triphosphate + Formate (R00424, EC 3.5.4.16). Catalysed by GTP cyclohydrolase IA: folE; GTP cyclohydrolase IB: folE2.
7,8-Dihydroneopterin 3'-triphosphate => 6-Pyruvoyltetrahydropterin. 7,8-Dihydroneopterin 3'-triphosphate <=> 6-Pyruvoyltetrahydropterin + Triphosphate (R04286, EC 4.2.3.12). Catalysed by 6-pyruvoyltetrahydropterin/6-carboxytetrahydropterin synthase: queD (CPter91_3604).
4-Methyl-5-(2-phosphooxyethyl)thiazole + 4-Amino-5-hydroxymethyl-2-methylpyrimidine diphosphate => Thiamin monophosphate. 4-Amino-5-hydroxymethyl-2-methylpyrimidine diphosphate + 4-Methyl-5-(2-phosphooxyethyl)thiazole <=> Diphosphate + Thiamin monophosphate (R03223, EC 2.5.1.3). Catalysed by thiamine-phosphate pyrophosphorylase: thiE.
Menaquinone => Menaquinol. Menaquinone + H+ + NADH <=> Menaquinol + NAD+ (R02964, EC 1.6.5.2). Catalysed by NAD(P)H dehydrogenase (quinone): CPter91_1528; NAD(P)H dehydrogenase (quinone): CPter91_1138, wrbA, CPter91_2899.
NAD+ => NADP+. ATP + NAD+ <=> ADP + NADP+ (R00104, EC 2.7.1.23). Catalysed by NAD+ kinase: CPter91_4811.
Dihydrofolate <=> Folate. Dihydrofolate + NAD+ <=> Folate + NADH + H+ (R02235, EC 1.5.1.3). Catalysed by dihydrofolate reductase: dfrA.
Folate => Tetrahydrofolate. Tetrahydrofolate + 2 NAD+ <=> Folate + 2 NADH + 2 H+ (R00937, EC 1.5.1.3). Catalysed by dihydrofolate reductase: dfrA.
Tetrahydrofolate <=> THF-L-glutamate. ATP + Tetrahydrofolate + L-Glutamate <=> ADP + Orthophosphate + THF-L-glutamate (R00942, EC 6.3.2.17). Catalysed by dihydrofolate synthase / folylpolyglutamate synthase: folC.
Folate => Tetrahydrofolate. Tetrahydrofolate + 2 NADP+ <=> Folate + 2 NADPH + 2 H+ (R00940, EC 1.5.1.3). Catalysed by dihydrofolate reductase: dfrA.
Dihydrofolate <=> Folate. Dihydrofolate + NADP+ <=> Folate + NADPH + H+ (R02236, EC 1.5.1.3). Catalysed by dihydrofolate reductase: dfrA.
4-Amino-5-hydroxymethyl-2-methylpyrimidine => 4-Amino-2-methyl-5-(phosphooxymethyl)pyrimidine. ATP + 4-Amino-5-hydroxymethyl-2-methylpyrimidine <=> ADP + 4-Amino-2-methyl-5-(phosphooxymethyl)pyrimidine (R03471, EC 2.7.1.49). Catalysed by hydroxymethylpyrimidine/phosphomethylpyrimidine kinase: CPter91_0836, CPter91_0916.
Enzyme N6-(dihydrolipoyl)lysine <=> Enzyme N6-(lipoyl)lysine. Enzyme N6-(dihydrolipoyl)lysine + NAD+ <=> Enzyme N6-(lipoyl)lysine + NADH + H+ (R07618, EC 1.8.1.4). Catalysed by dihydrolipoyl dehydrogenase: lpdA (CPter91_2296), lpdA (CPter91_4383).
L-Methionine => S-Adenosyl-L-methionine. Orthophosphate + Diphosphate + S-Adenosyl-L-methionine <=> ATP + L-Methionine + H2O (R00177, EC 2.5.1.6). Catalysed by S-adenosylmethionine synthetase: metK (CPter91_5016).
Nicotinate => Nicotinate D-ribonucleotide. Nicotinate D-ribonucleotide + Diphosphate + ADP + Orthophosphate <=> Nicotinate + 5-Phospho-alpha-D-ribose 1-diphosphate + ATP + H2O + H+ (R01724, EC 6.3.4.21). Catalysed by nicotinate phosphoribosyltransferase: pncB (CPter91_1466).
Cob(I)alamin => Cobamide coenzyme. ATP + Cob(I)alamin <=> Triphosphate + Cobamide coenzyme (R01492, EC 2.5.1.17). Catalysed by cob(I)alamin adenosyltransferase: CPter91_0857.
3-(4-Hydroxyphenyl)pyruvate => Homogentisate. 3-(4-Hydroxyphenyl)pyruvate + Oxygen <=> Homogentisate + CO2 (R02521, EC 1.13.11.27). Catalysed by 4-hydroxyphenylpyruvate dioxygenase: CPter91_0710, hppD (CPter91_2044).
L-Cysteine => [Enzyme]-S-sulfanylcysteine. [Enzyme]-cysteine + L-Cysteine <=> [Enzyme]-S-sulfanylcysteine + L-Alanine (R07460, EC 2.8.1.7). Catalysed by cysteine desulfurase: CPter91_0975, iscS (CPter91_1383), CPter91_5351.
7,8-Dihydrobiopterin => Tetrahydrobiopterin. Tetrahydrobiopterin + NADP+ <=> 7,8-Dihydrobiopterin + NADPH + H+ (R11765, EC 1.5.1.3). Catalysed by dihydrofolate reductase: dfrA.
THF-polyglutamate <=> THF-polyglutamate. ATP + THF-polyglutamate(n) + L-Glutamate <=> ADP + Orthophosphate + THF-polyglutamate(n+1) (R04241, EC 6.3.2.17). Catalysed by dihydrofolate synthase / folylpolyglutamate synthase: folC.

[Modules complete in this genome]
Riboflavin biosynthesis, plants and bacteria, GTP => riboflavin/FMN/FAD (M00125)
Tetrahydrofolate biosynthesis, GTP => THF (M00126)
Adenine ribonucleotide biosynthesis, IMP => ADP,ATP (M00049)
Pyrimidine ribonucleotide biosynthesis, UMP => UDP/UTP,CDP/CTP (M00052)
NAD biosynthesis, aspartate => quinolinate => NAD (M00115)
Ubiquinone biosynthesis, prokaryotes, chorismate (+ polyprenyl-PP) => ubiquinol (M00117)
Glutathione biosynthesis, glutamate => glutathione (M00118)
Pantothenate biosynthesis, valine/L-aspartate => pantothenate (M00119)
Coenzyme A biosynthesis, pantothenate => CoA (M00120)
Heme biosynthesis, plants and bacteria, glutamate => heme (M00121)
Biotin biosynthesis, pimeloyl-ACP/CoA => biotin (M00123)
Lipoic acid biosynthesis, plants and bacteria, octanoyl-ACP => dihydrolipoyl-E2/H (M00881)
Molybdenum cofactor biosynthesis, GTP => molybdenum cofactor (M00880)
